Generated by homology with MetaCyc database (JunGeng/Microbiota-D3): genome-scale metabolic model of an organism or community that the file does not name
File [Clostridium]_bolteae_90A9_Metacyc.xml in the GitHub repository JunGeng/Microbiota-D3.
This file was generated using the exportModel function in RAVEN Toolbox 2.0 and OutputSBML in libSBML

The model has 1022 reactions, 1342 metabolites and 1521 genes. Metabolites by compartment: system 1342.

Subsystems (reactions, genes):
- Reactions with no subsystem: 335, 735
- tRNA charging: 18, 20
- Bifidobacterium shunt: 12, 27
- heterolactic fermentation: 12, 20
- cob(II)yrinate a,c-diamide biosynthesis I (early cobalt insertion): 11, 10
- glycolysis III (from glucose): 10, 18
- L-histidine biosynthesis: 9, 9
- folate transformations II: 9, 18
- purine nucleobases degradation II (anaerobic): 9, 25
- flavin biosynthesis I (bacteria and plants): 9, 8
- anhydromuropeptides recycling I: 9, 10
- gluconeogenesis I: 9, 16
- glycolysis I (from glucose 6-phosphate): 9, 15
- palmitate biosynthesis II (bacteria and plants): 9, 4
- formaldehyde assimilation III (dihydroxyacetone cycle): 8, 21
- glycolysis II (from fructose 6-phosphate): 8, 14
- glycolysis IV (plant cytosol): 8, 14
- mixed acid fermentation: 8, 12
- gluconeogenesis II (Methanobacterium thermoautotrophicum): 8, 14
- palmitate biosynthesis I (animals and fungi): 8, 3
- superpathway of glucose and xylose degradation: 7, 15
- N10-formyl-tetrahydrofolate biosynthesis: 7, 17
- folate transformations I: 7, 17
- flavin biosynthesis III (fungi): 7, 7
- gluconeogenesis III: 7, 10
- Calvin-Benson-Bassham cycle: 7, 20
- L-lysine biosynthesis VI: 7, 13
- Rubisco shunt: 7, 19
- Entner-Doudoroff pathway III (semi-phosphorylative): 6, 10
- L-tryptophan biosynthesis: 6, 8
- methylerythritol phosphate pathway I: 6, 12
- purine nucleobases degradation I (anaerobic): 6, 26
- bile acids degradation: 6, 4
- Entner-Doudoroff pathway I: 6, 7
- glycerol degradation to butanol: 6, 9
- formaldehyde assimilation II (assimilatory RuMP Cycle): 6, 19
- glycolysis V (Pyrococcus): 6, 12
- molybdenum cofactor biosynthesis: 6, 6
- L-isoleucine biosynthesis II: 6, 11
- L-lysine biosynthesis I: 6, 12
- L-lysine biosynthesis II: 6, 12
- L-lysine biosynthesis III: 6, 11
- UDP-N-acetylmuramoyl-pentapeptide biosynthesis I (meso-diaminopimelate containing): 6, 8
- UDP-N-acetylmuramoyl-pentapeptide biosynthesis II (lysine-containing): 6, 8
- type IV lipoteichoic acid biosynthesis (S. pneumoniae): 6, 11
- oleate biosynthesis IV (anaerobic): 6, 3
- 3-hydroxypropanoate/4-hydroxybutanate cycle: 6, 8
- UDP-N-acetyl-D-glucosamine biosynthesis I: 5, 4
- pyruvate fermentation to butanol I: 5, 8
- D-galacturonate degradation I: 5, 10
- adenosine nucleotides degradation I: 5, 17
- purine ribonucleosides degradation: 5, 5
- inosine-5'-phosphate biosynthesis II: 5, 5
- partial TCA cycle (obligate autotrophs): 5, 10
- UDP-N-acetyl-D-galactosamine biosynthesis II: 5, 8
- Entner-Doudoroff pathway II (non-phosphorylative): 5, 6
- L-isoleucine biosynthesis I (from threonine): 5, 11
- reductive acetyl coenzyme A pathway I (homoacetogenic bacteria): 5, 11
- L-arginine biosynthesis IV (archaebacteria): 5, 10
- flavin biosynthesis II (archaea): 5, 7
- methylerythritol phosphate pathway II: 5, 11
- pyrimidine deoxyribonucleotides biosynthesis from CTP: 5, 4
- superpathway of pyrimidine deoxyribonucleotides de novo biosynthesis (E. coli): 5, 4
- UMP biosynthesis III: 5, 8
- UDP-N-acetylmuramoyl-pentapeptide biosynthesis III (meso-diaminopimelate containing): 5, 6
- L-arginine biosynthesis II (acetyl cycle): 5, 10
- L-lysine fermentation to acetate and butanoate: 5, 9
- 1-butanol autotrophic biosynthesis (engineered): 5, 7
- thiamine salvage IV (yeast): 5, 3
- UDP-N-acetyl-D-galactosamine biosynthesis III: 4, 3
- UDP-N-acetyl-D-glucosamine biosynthesis II: 4, 6
- NAD de novo biosynthesis I (from aspartate): 4, 4
- 3,6-anhydro-alpha-L-galactopyranose degradation: 4, 11
- 4-deoxy-L-threo-hex-4-enopyranuronate degradation: 4, 13
- D-fructuronate degradation: 4, 8
- inosine-5'-phosphate biosynthesis I: 4, 4
- guanosine ribonucleotides de novo biosynthesis: 4, 6
- formaldehyde assimilation I (serine pathway): 4, 13
- L-methionine biosynthesis I: 4, 5
- pyruvate fermentation to hexanol (engineered): 4, 4
- toxoflavin biosynthesis: 4, 5
- 5-aminoimidazole ribonucleotide biosynthesis I: 4, 5
- CDP-diacylglycerol biosynthesis III: 4, 4
- L-Ndelta-acetylornithine biosynthesis: 4, 4
- L-citrulline biosynthesis: 4, 5
- L-proline biosynthesis III: 4, 5
- 1,3-propanediol biosynthesis (engineered): 4, 9
- sucrose degradation III (sucrose invertase): 4, 7
- NAD/NADP-NADH/NADPH cytosolic interconversion (yeast): 4, 4
- L-rhamnose degradation I: 4, 6
- sucrose biosynthesis I (from photosynthesis): 4, 6
- TCA cycle V (2-oxoglutarate:ferredoxin oxidoreductase): 4, 7
- TCA cycle VIII (helicobacter): 4, 7
- incomplete reductive TCA cycle: 4, 6
- methylaspartate cycle: 4, 6
- reductive TCA cycle I: 4, 6
- GDP-D-glycero-alpha-D-manno-heptose biosynthesis: 4, 4
- pyrimidine deoxyribonucleotides de novo biosynthesis I: 4, 3
- pyrimidine deoxyribonucleotides de novo biosynthesis IV: 4, 3
- dTDP-4-O-demethyl-beta-L-noviose biosynthesis: 4, 5
- dTDP-L-rhamnose biosynthesis: 4, 5
- siroheme biosynthesis: 4, 2
- L-isoleucine biosynthesis III: 4, 9
- UMP biosynthesis I: 4, 5
- UMP biosynthesis II: 4, 5
- UDP-N-acetyl-beta-L-fucosamine biosynthesis: 4, 3
- type I lipoteichoic acid biosynthesis (S. aureus): 4, 5
- teichuronic acid biosynthesis (B. subtilis 168): 4, 4
- ethylene biosynthesis V (engineered): 4, 7
- chorismate biosynthesis from 3-dehydroquinate: 4, 4
- pyruvate fermentation to butanoate: 4, 6
- L-arginine biosynthesis I (via L-ornithine): 4, 9
- L-arginine biosynthesis III (via N-acetyl-L-citrulline): 4, 8
- anaerobic energy metabolism (invertebrates, cytosol): 4, 5
- C4 photosynthetic carbon assimilation cycle, PEPCK type: 4, 6
- very long chain fatty acid biosynthesis II: 4, 1
- superpathway of fermentation (Chlamydomonas reinhardtii): 4, 9
- peptidoglycan biosynthesis II (staphylococci): 4, 3
- photosynthetic 3-hydroxybutanoate biosynthesis (engineered): 4, 6
- 3-hydroxypropanoate cycle: 4, 4
- pentose phosphate pathway (non-oxidative branch): 4, 14
- iso-bile acids biosynthesis I: 4, 2
- thiamine formation from pyrithiamine and oxythiamine (yeast): 4, 2
- CDP-diacylglycerol biosynthesis I: 3, 3
- pyruvate fermentation to propanoate II (acrylate pathway): 3, 4
- nicotine biosynthesis: 3, 3
- superpathway of nicotine biosynthesis: 3, 3
- pyruvate fermentation to butanol II (engineered): 3, 6
- L-glutamate degradation V (via hydroxyglutarate): 3, 5
- adenine and adenosine salvage III: 3, 4
- adenosine nucleotides degradation II: 3, 16
- inosine-5'-phosphate biosynthesis III: 3, 4
- inosine 5'-phosphate degradation: 3, 16
- adenine salvage: 3, 7
- L-methionine biosynthesis IV (archaea): 3, 4
- guanosine nucleotides degradation III: 3, 18
- ppGpp biosynthesis: 3, 2
- 5-aminoimidazole ribonucleotide biosynthesis II: 3, 5
- superpathway of 5-aminoimidazole ribonucleotide biosynthesis: 3, 5
- CDP-diacylglycerol biosynthesis II: 3, 3
- glucosylglycerol biosynthesis: 3, 7
- L-ornithine biosynthesis II: 3, 3
- L-proline biosynthesis I: 3, 4
- phenylacetate degradation I (aerobic): 3, 4
- glucose and glucose-1-phosphate degradation: 3, 6
- glycogen degradation I: 3, 6
- sucrose biosynthesis II: 3, 6
- starch biosynthesis: 3, 7
- formaldehyde oxidation I: 3, 4
- pentose phosphate pathway (oxidative branch) I: 3, 4
- gallate degradation III (anaerobic): 3, 6
- nucleoside and nucleotide degradation (archaea): 3, 6
- TCA cycle I (prokaryotic): 3, 5
- TCA cycle IV (2-oxoglutarate decarboxylase): 3, 5
- TCA cycle VII (acetate-producers): 3, 5
- anaerobic energy metabolism (invertebrates, mitochondrial): 3, 4
- reductive TCA cycle II: 3, 5
- sucrose degradation I (sucrose phosphotransferase): 3, 4
- sucrose degradation II (sucrose synthase): 3, 5
- sucrose degradation IV (sucrose phosphorylase): 3, 5
- formate assimilation into 5,10-methylenetetrahydrofolate: 3, 3
- tRNA-uridine 2-thiolation (bacteria): 3, 3
- thiazole biosynthesis II (aerobic bacteria): 3, 8
- pyrimidine deoxyribonucleotide phosphorylation: 3, 2
- pyrimidine deoxyribonucleotides de novo biosynthesis II: 3, 3
- pyrimidine deoxyribonucleotides de novo biosynthesis III: 3, 2
- dTDP-D-desosamine biosynthesis: 3, 5
- dTDP-D-olivose, dTDP-D-oliose and dTDP-D-mycarose biosynthesis: 3, 4
- dTDP-L-daunosamine biosynthesis: 3, 4
- dTDP-N-acetylviosamine biosynthesis: 3, 5
- factor 430 biosynthesis: 3, 2
- L-isoleucine biosynthesis IV: 3, 8
- purine deoxyribonucleosides degradation I: 3, 2
- pyrimidine deoxyribonucleosides degradation: 3, 2
- UTP and CTP de novo biosynthesis: 3, 3
- myo-inositol degradation II: 3, 8
- glycocholate metabolism (bacteria): 3, 3
- CDP-4-dehydro-3,6-dideoxy-D-glucose biosynthesis: 3, 3
- L-valine biosynthesis: 3, 5
- L-leucine biosynthesis: 3, 3
- 3-dehydroquinate biosynthesis II (archaea): 3, 4
- L-asparagine degradation III (mammalian): 3, 3
- urea cycle: 3, 6
- adenosine ribonucleotides de novo biosynthesis: 3, 4
- allantoin degradation to ureidoglycolate II (ammonia producing): 3, 6
- D-galactose degradation I (Leloir pathway): 3, 4
- D-galactose degradation V (Leloir pathway): 3, 4
- L-cysteine biosynthesis VI (from L-methionine): 3, 4
- N-acetylneuraminate and N-acetylmannosamine degradation I: 3, 7
- methyl tert-butyl ether degradation: 3, 4
- pyruvate fermentation to acetate II: 3, 5
- pyruvate fermentation to acetate IV: 3, 5
- UDP-N,N'-diacetylbacillosamine biosynthesis: 3, 4
- (5Z)-dodecenoate biosynthesis I: 3, 3
- (5Z)-dodecenoate biosynthesis II: 3, 3
- nicotine degradation II (pyrrolidine pathway): 3, 1
- fatty acid elongation -- saturated: 3, 4
- peptidoglycan biosynthesis IV (Enterococcus faecium): 3, 3
- coenzyme A biosynthesis I (prokaryotic): 3, 2
- biotin-carboxyl carrier protein assembly: 3, 4
- fatty acid biosynthesis initiation I: 3, 5
- glyoxylate assimilation: 3, 4
- glycine cleavage: 3, 8
- pentose phosphate pathway (partial): 3, 10
- L-selenocysteine biosynthesis I (bacteria): 3, 3
- streptomycin biosynthesis: 3, 4
- GDP-mannose biosynthesis: 3, 3
- L-lysine biosynthesis V: 3, 5
- L-proline biosynthesis II (from arginine): 3, 5
- lactose and galactose degradation I: 2, 14
- L-rhamnose degradation II: 2, 3
- CMP-legionaminate biosynthesis I: 2, 2
- L-arabinose degradation IV: 2, 3
- D-glucosaminate degradation: 2, 4
- CMP-3-deoxy-D-manno-octulosonate biosynthesis: 2, 2
- CMP-8-amino-3,8-dideoxy-D-manno-octulosonate biosynthesis: 2, 2
- 4-hydroxymandelate degradation: 2, 2
- fructoselysine and psicoselysine degradation: 2, 6
- tetrahydromethanopterin biosynthesis: 2, 3
- guanosine nucleotides degradation I: 2, 15
- guanosine nucleotides degradation II: 2, 14
- tetrahydrofolate biosynthesis: 2, 3
- 6-hydroxymethyl-dihydropterin diphosphate biosynthesis I: 2, 2
- 6-hydroxymethyl-dihydropterin diphosphate biosynthesis III (Chlamydia): 2, 2
- 6-hydroxymethyl-dihydropterin diphosphate biosynthesis IV (Plasmodium): 2, 2
- guanine and guanosine salvage: 2, 5
- tRNA-uridine 2-thiolation (yeast mitochondria): 2, 2
- L-ascorbate degradation II (bacterial, aerobic): 2, 3
- allantoin degradation IV (anaerobic): 2, 5
- purine deoxyribonucleosides salvage: 2, 2
- folate polyglutamylation: 2, 3
- glycine betaine degradation I: 2, 4
- photorespiration: 2, 7
- glycolate and glyoxylate degradation I: 2, 3
- D-xylose degradation IV: 2, 3
- glycerol degradation V: 2, 4
- nitrate reduction VI (assimilatory): 2, 5
- N-acetylglucosamine degradation I: 2, 4
- chitin degradation I (archaea): 2, 3
- chitin derivatives degradation: 2, 4
- phytate degradation I: 2, 1
- GDP-glucose biosynthesis: 2, 5
- trehalose degradation I (low osmolarity): 2, 7
- trehalose degradation V: 2, 5
- glycogen biosynthesis I (from ADP-D-Glucose): 2, 6
- superpathway of glycolysis and the Entner-Doudoroff pathway: 2, 3
- D-galactarate degradation I: 2, 4
- D-glucarate degradation I: 2, 4
- ribose phosphorylation: 2, 6
- anhydromuropeptides recycling II: 2, 2
- tetrahydrofolate salvage from 5,10-methenyltetrahydrofolate: 2, 3
- mycolyl-arabinogalactan-peptidoglycan complex biosynthesis: 2, 3
- superpathway of UDP-glucose-derived O-antigen building blocks biosynthesis: 2, 3
- TCA cycle II (plants and fungi): 2, 4
- TCA cycle III (animals): 2, 4
- superpathway of glyoxylate cycle and fatty acid degradation: 2, 3
- L-threonine degradation I: 2, 3
- D-sorbitol degradation I: 2, 9
- methylglyoxal degradation III: 2, 4
- flavin biosynthesis IV (mammalian): 2, 1
- methanol oxidation to carbon dioxide: 2, 2
- thiazole biosynthesis I (facultative anaerobic bacteria): 2, 8
- dTDP-3-acetamido-3,6-dideoxy-alpha-D-glucose biosynthesis: 2, 3
- dTDP-3-acetamido-alpha-D-fucose biosynthesis: 2, 3
- dTDP-6-deoxy-alpha-D-allose biosynthesis: 2, 3
- dTDP-D-beta-fucofuranose biosynthesis: 2, 3
- dTDP-D-forosamine biosynthesis: 2, 3
- dTDP-D-ravidosamine and dTDP-4-acetyl-D-ravidosamine biosynthesis: 2, 3
- dTDP-L-megosamine biosynthesis: 2, 3
- dTDP-L-mycarose biosynthesis: 2, 3
- dTDP-L-olivose biosynthesis: 2, 3
- dTDP-N-acetylthomosamine biosynthesis: 2, 3
- dTDP-alpha-D-mycaminose biosynthesis: 2, 3
- dTDP-beta-L-4-epi-vancosamine biosynthesis: 2, 3
- dTDP-beta-L-digitoxose biosynthesis: 2, 3
- nicotinate degradation III: 2, 7
- UDP-N-acetyl-beta-L-quinovosamine biosynthesis: 2, 2
- CMP-N-acetylneuraminate biosynthesis I (eukaryotes): 2, 1
- L-lysine degradation V: 2, 5
- 2'-deoxy-alpha-D-ribose 1-phosphate degradation: 2, 4
- purine deoxyribonucleosides degradation II: 2, 2
- 3-dehydroquinate biosynthesis I: 2, 2
- xylitol degradation: 2, 14
- Escherichia coli serotype O86 O-antigen biosynthesis: 2, 2
- pyrimidine ribonucleosides degradation: 2, 3
- pyrimidine ribonucleosides salvage II: 2, 7
- pyrimidine deoxyribonucleosides salvage: 2, 2
- L-glutamine biosynthesis III: 2, 3
- L-phenylalanine biosynthesis I: 2, 1
- L-tyrosine biosynthesis II: 2, 2
- cell-surface glycoconjugate-linked phosphocholine biosynthesis: 2, 1
- phosphatidylcholine biosynthesis I: 2, 1
- plasmalogen biosynthesis: 2, 1
- L-citrulline degradation: 2, 6
- CMP phosphorylation: 2, 2
- cardiolipin biosynthesis I: 2, 3
- L-alanine biosynthesis I: 2, 3
- L-valine degradation I: 2, 4
- L-leucine degradation I: 2, 4
- indole-3-acetate biosynthesis II: 2, 1
- L-isoleucine degradation I: 2, 4
- L-homoserine biosynthesis: 2, 3
- ectoine biosynthesis: 2, 3
- grixazone biosynthesis: 2, 3
- norspermidine biosynthesis: 2, 3
- spermidine biosynthesis II: 2, 3
- L-glutamate degradation II: 2, 2
- nitric oxide biosynthesis II (mammals): 2, 4
- L-arabinose degradation I: 2, 2
- C4 photosynthetic carbon assimilation cycle, NAD-ME type: 2, 2
- adenine and adenosine salvage I: 2, 3
- adenine and adenosine salvage II: 2, 3
- S-adenosyl-L-methionine cycle I: 2, 3
- autoinducer AI-2 biosynthesis I: 2, 3
- autoinducer AI-2 biosynthesis II (Vibrio): 2, 3
- L-cysteine biosynthesis I: 2, 2
- L-ornithine biosynthesis I: 2, 3
- protein O-glycosylation (Neisseria): 2, 4
- (R)- and (S)-3-hydroxybutanoate biosynthesis (engineered): 2, 3
- acetyl-CoA fermentation to butanoate II: 2, 3
- ethylmalonyl-CoA pathway: 2, 3
- isopropanol biosynthesis (engineered): 2, 3
- polyhydroxybutanoate biosynthesis: 2, 3
- pyruvate fermentation to acetone: 2, 3
- pyruvate fermentation to isobutanol (engineered): 2, 4
- acetate and ATP formation from acetyl-CoA I: 2, 4
- acetylene degradation: 2, 4
- ethanolamine utilization: 2, 4
- glycine degradation (Stickland reaction): 2, 10
- methanogenesis from acetate: 2, 4
- palmitoleate biosynthesis I (from (5Z)-dodec-5-enoate): 2, 1
- CDP-D-arabitol biosynthesis: 2, 2
- S-methyl-5-thio-alpha-D-ribose 1-phosphate degradation I: 2, 2
- nicotine degradation IV: 2, 1
- S-methyl-5'-thioadenosine degradation I: 2, 3
- di-trans,poly-cis-undecaprenyl phosphate biosynthesis: 2, 4
- 3-methylbutanol biosynthesis (engineered): 2, 2
- oleandomycin activation/inactivation: 2, 7
- myo-inositol degradation I: 2, 4
- 4-aminobutanoate degradation V: 2, 3
- succinate fermentation to butanoate: 2, 3
- atrazine degradation I (aerobic): 2, 5
- 2,4-dinitrotoluene degradation: 2, 1
- pyruvate decarboxylation to acetyl CoA: 2, 4
- gondoate biosynthesis (anaerobic): 2, 3
- cob(II)yrinate a,c-diamide biosynthesis II (late cobalt incorporation): 2, 2
- lipoate salvage I: 2, 2
- octanoyl-[acyl-carrier protein] biosynthesis (mitochondria, yeast): 2, 3
- sucrose degradation V (sucrose alpha-glucosidase): 2, 4
- chondroitin sulfate degradation I (bacterial): 2, 3
- L-glutamate degradation VII (to butanoate): 2, 5
- reductive monocarboxylic acid cycle: 2, 2
- 8-amino-7-oxononanoate biosynthesis I: 2, 1
- melamine degradation: 2, 2
- L-selenocysteine biosynthesis II (archaea and eukaryotes): 2, 2
- citrate lyase activation: 2, 2
- poly(3-O-beta-D-glucopyranosyl-N-acetylgalactosamine 1-phosphate) wall teichoic acid biosynthesis: 2, 2
- poly(glycerol phosphate) wall teichoic acid biosynthesis: 2, 2
- poly(ribitol phosphate) wall teichoic acid biosynthesis I (B. subtilis): 2, 3
- poly(ribitol phosphate) wall teichoic acid biosynthesis II (S. aureus): 2, 2
- L-ascorbate biosynthesis I (L-galactose pathway): 2, 2
- NAD salvage pathway IV (from nicotinamide riboside): 2, 1
- tetrapyrrole biosynthesis I (from glutamate): 2, 2
- L-asparagine biosynthesis III (tRNA-dependent): 2, 2
- glutaminyl-tRNAgln biosynthesis via transamidation: 2, 3
- adenosylcobinamide-GDP biosynthesis from cobyrinate a,c-diamide: 2, 2
- stachyose degradation: 2, 4
- methylgallate degradation: 2, 3
- protocatechuate degradation I (meta-cleavage pathway): 2, 3
- queuosine biosynthesis: 2, 2
- galactitol degradation: 2, 15
- nickel cofactor biosynthesis: 2, 2
- phosalacine biosynthesis: 2, 2
- protein N-glycosylation processing phase (plants and animals): 2, 1
- protein N-glycosylation processing phase (yeast): 2, 1
- D-erythronate degradation I: 2, 5
- D-threonate degradation: 2, 5
- L-threonate degradation: 2, 6
- D-erythronate degradation II: 2, 6
- L-lyxose degradation: 2, 2
- nicotine degradation I (pyridine pathway): 2, 2
- NAD biosynthesis from 2-amino-3-carboxymuconate semialdehyde: 2, 2
- L-arginine degradation VI (arginase 2 pathway): 2, 3
- L-ornithine degradation II (Stickland reaction): 2, 3
- 4-amino-2-methyl-5-diphosphomethylpyrimidine biosynthesis (yeast): 2, 3
- hydroxymethylpyrimidine salvage: 2, 1
- L-cysteine biosynthesis IX (Trichomonas vaginalis): 2, 4
- L-serine biosynthesis I: 2, 4
- thiamine salvage II: 2, 2
- thiamine diphosphate biosynthesis IV (eukaryotes): 2, 2
- chitin biosynthesis: 2, 3
- coenzyme A biosynthesis II (eukaryotic): 2, 2
- NAD salvage pathway II (PNC IV cycle): 2, 2
- peptidoglycan maturation (meso-diaminopimelate containing): 2, 4
- formaldehyde oxidation VII (THF pathway): 2, 2
- diacylglycerol and triacylglycerol biosynthesis: 1, 1
- hydrogen sulfide biosynthesis II (mammalian): 1, 2
- L-lactaldehyde degradation (anaerobic): 1, 1
- L-rhamnose degradation III: 1, 1
- pyruvate fermentation to lactate: 1, 1
- L-arabinose degradation III: 1, 1
- butanol and isobutanol biosynthesis (engineered): 1, 4
- Entner-Doudoroff shunt: 1, 2
- bacimethrin and bacimethrin pyrophosphate biosynthesis: 1, 1
- L-serine biosynthesis II: 1, 8
- [2Fe-2S] iron-sulfur cluster biosynthesis: 1, 3
- 4-methylphenol degradation to protocatechuate: 1, 1
- L-methionine biosynthesis III: 1, 1
- L-methionine salvage from L-homocysteine: 1, 1
- caffeine degradation III (bacteria, via demethylation): 1, 13
- theophylline degradation: 1, 13
- 3,8-divinyl-chlorophyllide a biosynthesis II (anaerobic): 1, 2
- heme b biosynthesis II (anaerobic): 1, 2
- 6-hydroxymethyl-dihydropterin diphosphate biosynthesis II (Methanocaldococcus): 1, 1
- 6-hydroxymethyl-dihydropterin diphosphate biosynthesis V (Pyrococcus): 1, 1
- guanine and guanosine salvage II: 1, 1
- L-arginine degradation IX (arginine:pyruvate transaminase pathway): 1, 1
- L-arginine degradation VIII (arginine oxidase pathway): 1, 1
- L-arginine degradation X (arginine monooxygenase pathway): 1, 1
- L-arginine degradation XII: 1, 1
- drosopterin and aurodrosopterin biosynthesis: 1, 1
- erythro-tetrahydrobiopterin biosynthesis I: 1, 1
- erythro-tetrahydrobiopterin biosynthesis II: 1, 1
- preQ0 biosynthesis: 1, 1
- tetrahydromonapterin biosynthesis: 1, 1
- threo-tetrahydrobiopterin biosynthesis: 1, 1
- L-lyxonate degradation: 1, 1
- methylglyoxal degradation I: 1, 1
- glycine betaine degradation II (mammalian): 1, 2
- glycine biosynthesis I: 1, 2
- glycolate and glyoxylate degradation II: 1, 1
- glycolate and glyoxylate degradation III: 1, 1
- ethylene glycol degradation: 1, 1
- linuron degradation: 1, 1
- glycerol degradation I: 1, 2
- glycerol degradation II: 1, 2
- L-glutamate biosynthesis III: 1, 4
- nitrate reduction V (assimilatory): 1, 4
- L-glutamate biosynthesis IV: 1, 2
- ammonia assimilation cycle I: 1, 2
- beta-D-glucuronide and D-glucuronate degradation: 1, 2
- L-ascorbate biosynthesis VI (engineered pathway): 1, 1
- glucose degradation (oxidative): 1, 1
- sorbitol biosynthesis II: 1, 1
- trehalose degradation II (cytosolic): 1, 3
- trehalose degradation IV: 1, 3
- sulfoquinovose degradation I: 1, 1
- 2-O-alpha-mannosyl-D-glycerate degradation: 1, 2
- GDP-6-deoxy-D-talose biosynthesis: 1, 1
- GDP-D-perosamine biosynthesis: 1, 1
- GDP-D-rhamnose biosynthesis: 1, 1
- GDP-L-colitose biosynthesis: 1, 1
- GDP-L-fucose biosynthesis I (from GDP-D-mannose): 1, 1
- GDP-mycosamine biosynthesis: 1, 1
- L-galactonate degradation: 1, 2
- polymyxin A biosynthesis: 1, 2
- muropeptide degradation: 1, 1
- O-antigen building blocks biosynthesis (E. coli): 1, 2
- UDP-alpha-D-galactofuranose biosynthesis: 1, 2
- pectin degradation II: 1, 2
- ABH and Lewis epitopes biosynthesis from type 2 precursor disaccharide: 1, 1
- biosynthesis of Lewis epitopes (H. pylori): 1, 1
- D-galactonate degradation: 1, 2
- pyruvate fermentation to propanoate I: 1, 2
- D-serine degradation: 1, 2
- L-cysteine degradation II: 1, 2
- L-methionine biosynthesis II (plants): 1, 2
- L-serine degradation: 1, 2
- L-tryptophan degradation II (via pyruvate): 1, 2
- felinine and 3-methyl-3-sulfanylbutan-1-ol biosynthesis: 1, 2
- glutathione-mediated detoxification I: 1, 2
- L-cysteine biosynthesis III (from L-homocysteine): 1, 2
- L-methionine degradation II: 1, 2
- hypoglycin biosynthesis: 1, 2
- fucose degradation: 1, 1
- lactate biosynthesis (archaea): 1, 1
- mannitol cycle: 1, 2
- sucrose degradation VII (sucrose 3-dehydrogenase): 1, 2
- carbon tetrachloride degradation II: 1, 2
- phosphatidate biosynthesis (yeast): 1, 1
- phospholipid remodeling (phosphatidate, yeast): 1, 1
- ADP-L-glycero-beta-D-manno-heptose biosynthesis: 1, 1
- detoxification of reactive carbonyls in chloroplasts: 1, 2
- pyruvate fermentation to acetate VIII: 1, 1
- putrescine degradation II: 1, 1
- brassicicene C biosynthesis: 1, 1
- fusicoccin A biosynthesis: 1, 1
- geranylgeranyl diphosphate biosynthesis: 1, 1
- methyl phomopsenoate biosynthesis: 1, 1
- ophiobolin F biosynthesis: 1, 1
- paspaline biosynthesis: 1, 1
- plaunotol biosynthesis: 1, 1
- stellatic acid biosynthesis: 1, 1
- pyrimidine ribonucleosides salvage III: 1, 4
- L-alanine biosynthesis III: 1, 1
- tRNA-uridine 2-thiolation (cytoplasmic): 1, 1
- tRNA-uridine 2-thiolation (mammalian mitochondria): 1, 1
- tRNA-uridine 2-thiolation (thermophilic bacteria): 1, 1
- D-allose degradation: 1, 3
- pyridoxal 5'-phosphate biosynthesis I: 1, 7
- DIBOA-glucoside biosynthesis: 1, 1
- uracil degradation I (reductive): 1, 3
- CMP-diacetamido-8-epilegionaminic acid biosynthesis: 1, 1
- CMP-pseudaminate biosynthesis: 1, 1
- superpathway of UDP-N-acetylglucosamine-derived O-antigen building blocks biosynthesis: 1, 1
- CMP-N-acetylneuraminate biosynthesis II (bacteria): 1, 1
- phosphatidate metabolism, as a signaling molecule: 1, 1
- L-lysine degradation IV: 1, 2
- L-lysine degradation X: 1, 2
- guanosine deoxyribonucleotides de novo biosynthesis I: 1, 1
- guanosine deoxyribonucleotides de novo biosynthesis II: 1, 1
- alginate degradation: 1, 2
- 3-chlorotoluene degradation II: 1, 1
- D-arabinose degradation I: 1, 1
- N6-L-threonylcarbamoyladenosine37-modified tRNA biosynthesis: 1, 2
- pyrimidine ribonucleosides salvage I: 1, 1
- UTP and CTP dephosphorylation I: 1, 1
- UTP and CTP dephosphorylation II: 1, 1
- glyoxylate cycle: 1, 2
- L-phenylalanine biosynthesis II: 1, 1
- L-tyrosine biosynthesis I: 1, 1
- L-tyrosine biosynthesis III: 1, 1
- bacilysin biosynthesis: 1, 1
- salinosporamide A biosynthesis: 1, 1
- acetoin degradation: 1, 1
- guadinomine B biosynthesis: 1, 4
- tunicamycin biosynthesis: 1, 1
- L-valine degradation II: 1, 1
- L-leucine degradation III: 1, 1
- L-leucine degradation IV (Stickland reaction): 1, 1
- indole glucosinolate activation (herbivore attack): 1, 1
- indole-3-acetate biosynthesis V (bacteria and fungi): 1, 1
- L-isoleucine biosynthesis V: 1, 1
- L-isoleucine degradation II: 1, 1
- lactose degradation III: 1, 1
- salicin biosynthesis: 1, 1
- salicortin biosynthesis: 1, 1
- toluene degradation to benzoate: 1, 1
- L-asparagine degradation I: 1, 1
- superpathway of L-aspartate and L-asparagine biosynthesis: 1, 1
- L-asparagine biosynthesis II: 1, 1
- parathion degradation: 1, 1
- D-arabinose degradation III: 1, 3
- 4-hydroxy-2(1H)-quinolone biosynthesis: 1, 3
- acridone alkaloid biosynthesis: 1, 3
- aminopropanol phosphate biosynthesis II: 1, 2
- 2-amino-3-carboxymuconate semialdehyde degradation to 2-hydroxypentadienoate: 1, 1
- 2-amino-3-carboxymuconate semialdehyde degradation to glutaryl-CoA: 1, 1
- 2-nitrobenzoate degradation I: 1, 1
- melibiose degradation: 1, 6
- allantoin degradation to ureidoglycolate I (urea producing): 1, 3
- L-alanine degradation I: 1, 2
- L-alanine biosynthesis II: 1, 1
- L-alanine degradation II (to D-lactate): 1, 1
- L-alanine degradation III: 1, 1
- L-arginine degradation IV (arginine decarboxylase/agmatine deiminase pathway): 1, 1
- putrescine biosynthesis II: 1, 1
- (aminomethyl)phosphonate degradation: 1, 1
- glyphosate degradation III: 1, 1
- adenine and adenosine salvage V: 1, 2
- N-acetylneuraminate and N-acetylmannosamine degradation II: 1, 3
- L-homocysteine biosynthesis: 1, 2
- 2-methylpropene degradation: 1, 2
- acetoacetate degradation (to acetyl CoA): 1, 2
- crotonate fermentation (to acetate and cyclohexane carboxylate): 1, 2
- glutaryl-CoA degradation: 1, 2
- isoprene biosynthesis II (engineered): 1, 2
- ketogenesis: 1, 2
- ketolysis: 1, 2
- mevalonate pathway I: 1, 2
- mevalonate pathway II (archaea): 1, 2
- mevalonate pathway III (archaea): 1, 2
- pyruvate fermentation to (R)-acetoin I: 1, 3
- pyruvate fermentation to (R)-acetoin II: 1, 3
- pyruvate fermentation to (S)-acetoin: 1, 3
- protein N-glycosylation (bacterial): 1, 3
- 2-acetamido-4-amino-2,4,6-trideoxy-alpha-D-galactosyl-diphospho-ditrans,octacis-undecaprenol biosynthesis: 1, 1
- UDP-N-acetyl-alpha-D-fucosamine biosynthesis: 1, 1
- UDP-N-acetyl-alpha-D-quinovosamine biosynthesis: 1, 1
- UDP-yelosamine biosynthesis: 1, 1
- 2-oxoisovalerate decarboxylation to isobutanoyl-CoA: 1, 3
- daidzin and daidzein degradation: 1, 1
- 5-hydroxymethylfurfural degradation: 1, 1
- S-methyl-5-thio-alpha-D-ribose 1-phosphate degradation II: 1, 1
- D-serine metabolism: 1, 2
- vancomycin resistance II: 1, 2
- toluene degradation to benzoyl-CoA (anaerobic): 1, 2
- 5-oxo-L-proline metabolism: 1, 3
- gamma-glutamyl cycle: 1, 3
- trans-4-hydroxy-L-proline degradation I: 1, 2
- triclosan resistance: 1, 1
- cis-vaccenate biosynthesis: 1, 1
- methylamine degradation II: 1, 1
- fatty acid biosynthesis initiation II: 1, 2
- superpathway of fatty acid biosynthesis initiation (E. coli): 1, 2
- 4-hydroxy-4-methyl-L-glutamate biosynthesis: 1, 1
- aminopropanol phosphate biosynthesis I: 1, 1
- crotonyl-CoA/ethylmalonyl-CoA/hydroxybutyryl-CoA cycle (engineered): 1, 2
- 4-hydroxyphenylacetate degradation: 1, 1
- atrazine degradation III: 1, 3
- NADH repair: 1, 1
- androstenedione degradation: 1, 1
- formaldehyde oxidation VI (H4MPT pathway): 1, 1
- methanogenesis from H2 and CO2: 1, 1
- reductive acetyl coenzyme A pathway II (autotrophic methanogens): 1, 1
- stearate biosynthesis II (bacteria and plants): 1, 1
- stearate biosynthesis III (fungi): 1, 1
- vitamin B6 degradation: 1, 2
- L-aspartate biosynthesis: 1, 1
- L-aspartate degradation I: 1, 1
- L-aspartate degradation II: 1, 1
- base-degraded thiamine salvage: 1, 1
- candicidin biosynthesis: 1, 2
- methylglyoxal degradation VI: 1, 1
- lipoate salvage II: 1, 2
- acetone degradation III (to propane-1,2-diol): 1, 2
- spermidine biosynthesis III: 1, 1
- 1,4-dimethylbenzene degradation to 4-methylbenzoate: 1, 1
- 1,3-dimethylbenzene degradation to 3-methylbenzoate: 1, 1
- xyloglucan degradation II (exoglucanase): 1, 2
- fatty acid biosynthesis (plant mitochondria): 1, 1
- mupirocin biosynthesis: 1, 1
- peptidoglycan biosynthesis V (beta-lactam resistance): 1, 1
- hydrogen production V: 1, 1
- sporopollenin precursors biosynthesis: 1, 1
- dermatan sulfate degradation I (bacterial): 1, 3
- rhamnogalacturonan type I degradation II (bacteria): 1, 1
- pyruvate fermentation to acetate I: 1, 1
- pyruvate fermentation to acetate III: 1, 1
- pyruvate fermentation to acetate VI: 1, 1
- pyruvate fermentation to acetate VII: 1, 1
- pyruvate fermentation to ethanol III: 1, 1
- glycine biosynthesis II: 1, 5
- lipoate biosynthesis and incorporation II: 1, 2
- hydrogen production III: 1, 4
- hydrogen production VI: 1, 4
- hydrogen production VIII: 1, 4
- methanofuran biosynthesis: 1, 2
- thioredoxin pathway: 1, 2
- gallate biosynthesis: 1, 1
- quinate degradation I: 1, 1
- quinate degradation II: 1, 1
- malonate decarboxylase activation: 1, 1
- 2-oxoglutarate decarboxylation to succinyl-CoA: 1, 3
- choline biosynthesis III: 1, 1
- phosphatidylcholine biosynthesis II: 1, 1
- NAD biosynthesis III (from nicotinamide): 1, 1
- acetan biosynthesis: 1, 1
- xanthan biosynthesis: 1, 1
- juvenile hormone III biosynthesis I: 1, 2
- very long chain fatty acid biosynthesis I: 1, 1
- 4-coumarate degradation (anaerobic): 1, 8
- 4-ethylphenol degradation (anaerobic): 1, 8
- phenol degradation II (anaerobic): 1, 8
- 2-aminoethylphosphonate degradation I: 1, 1
- 2-aminoethylphosphonate degradation II: 1, 1
- gliotoxin biosynthesis: 1, 1
- sulfur reduction III: 1, 3
- indole-3-acetate biosynthesis IV (bacteria): 1, 1
- (R)-cysteate degradation: 1, 1
- sulfolactate degradation I: 1, 1
- glutathione-mediated detoxification II: 1, 5
- beta-alanine biosynthesis II: 1, 1
- propanoyl-CoA degradation II: 1, 1
- adenosylcobinamideGDP salvage from cobinamide II: 1, 1
- superpathway of adenosylcobalamin salvage from cobinamide II: 1, 1
- limonene degradation III (to perillate): 1, 10
- cis-zeatin biosynthesis: 1, 1
- 3-oxoadipate degradation: 1, 1
- benzoyl-CoA degradation I (aerobic): 1, 1
- cyclopropane fatty acid (CFA) biosynthesis: 1, 1
- indole-3-acetate activation I: 1, 3
- gallate degradation I: 1, 3
- gallate degradation II: 1, 3
- L-homomethionine biosynthesis: 1, 1
- 2-methylcitrate cycle I: 1, 1
- 2-methylcitrate cycle II: 1, 1
- L-tyrosine degradation V (Stickland reaction): 1, 1
- L-tryptophan degradation XIII (Stickland reaction): 1, 1
- L-phenylalanine degradation VI (Stickland reaction): 1, 1
- L-lysine biosynthesis IV: 1, 3
- L-lysine degradation II (L-pipecolate pathway): 1, 3
- L-lysine degradation XI (mammalian): 1, 3
- fructose degradation: 1, 1
- arsenate detoxification III (mycothiol): 1, 1
- mycothiol oxidation: 1, 1
- thymine degradation: 1, 3
- pyruvate fermentation to acetate V: 1, 1
- superpathway of glycolysis, pyruvate dehydrogenase, TCA, and glyoxylate bypass: 1, 1
- L-glutamate biosynthesis I: 1, 1
- L-glutamine degradation II: 1, 1
- ATP biosynthesis: 1, 7
- N-methylpyrrolidone degradation: 1, 2
- adenosylcobalamin salvage from cobalamin: 1, 1
- cobalamin salvage (eukaryotic): 1, 1
- 5-hydroxybenzimidazolyl adenosylcobamide biosynthesis from adenosylcobinamide-GDP: 1, 1
- tabtoxinine-beta-lactam biosynthesis: 1, 1
- D-malate degradation: 1, 1
- methylglyoxal degradation IV: 1, 2
- methylglyoxal degradation V: 1, 2
- phosphinothricin tripeptide biosynthesis: 1, 1
- L-phenylalanine degradation IV (mammalian, via side chain): 1, 3
- penicillin G and penicillin V biosynthesis: 1, 3
- phenylacetate degradation II (anaerobic): 1, 3
- alginate biosynthesis II (bacterial): 1, 5
- cis-alkene biosynthesis: 1, 1
- jasmonoyl-L-isoleucine inactivation: 1, 8
- cyclobis-(1rarr6)-alpha-nigerosyl degradation: 1, 1
- S-methyl-5'-thioadenosine degradation III: 1, 3
- putrescine degradation III: 1, 1
- L-ascorbate degradation I (bacterial, anaerobic): 1, 1
- 5,6-dimethylbenzimidazole biosynthesis I (aerobic): 1, 1
- roseoflavin biosynthesis: 1, 1
- 6-methylpretetramide biosynthesis: 1, 1
- deethylsimazine degradation: 1, 1
- dissimilatory sulfate reduction I (to hydrogen sufide)): 1, 4
- superpathway of tetrathionate reduction (Salmonella typhimurium): 1, 4
- superpathway of thiosulfate metabolism (Desulfovibrio sulfodismutans): 1, 4
- L-threitol degradation: 1, 1
- erythritol degradation I: 1, 1
- D-threitol degradation: 1, 2
- erythritol degradation II: 1, 2
- D-arabitol degradation: 1, 7
- D-xylose degradation I: 1, 7
- D-xylose degradation III: 1, 1
- D-xylose degradation V: 1, 1
- ethylene glycol biosynthesis (engineered): 1, 1
- xanthine and xanthosine salvage: 1, 1
- cyclohexane-1-carboxylate degradation (anaerobic): 1, 1
- benzoyl-CoA degradation III (anaerobic): 1, 2
- allantoin degradation to glyoxylate II: 1, 1
- pyrimidine nucleobases salvage I: 1, 1
- UDP-alpha-D-glucuronate biosynthesis (from UDP-glucose): 1, 1
- D-galactose detoxification: 1, 1
- UDP-alpha-D-galactose biosynthesis: 1, 1
- colanic acid building blocks biosynthesis: 1, 1
- UDP-N-acetyl-D-galactosamine biosynthesis I: 1, 1
- propane degradation I: 1, 1
- propane degradation II: 1, 1
- 2,5-xylenol and 3,5-xylenol degradation: 1, 2
- pyruvate fermentation to ethanol I: 1, 1
- Methanobacterium thermoautotrophicum biosynthetic metabolism: 1, 1
- 4-amino-2-methyl-5-diphosphomethylpyrimidine biosynthesis: 1, 1
- (S)-propane-1,2-diol degradation: 1, 1
- PRPP biosynthesis: 1, 1
- L-threonine biosynthesis: 1, 1
- L-threonine degradation IV: 1, 1
- glycine biosynthesis IV: 1, 1
- L-threonine degradation V: 1, 1
- propanoyl CoA degradation I: 1, 1
- fermentation to 2-methylbutanoate: 1, 3
- thiamine diphosphate biosynthesis III (Staphylococcus): 1, 1
- thiamine salvage III: 1, 1
- L-phenylalanine biosynthesis III (cytosolic, plants): 1, 1
- D-galactosamine and N-acetyl-D-galactosamine degradation: 1, 13
- N-acetyl-D-galactosamine degradation: 1, 13
- UDP-alpha-D-glucose biosynthesis I: 1, 2
- glycogen biosynthesis III (from alpha-maltose 1-phosphate): 1, 2
- glycogen degradation II: 1, 2
- starch degradation III: 1, 2
- starch degradation V: 1, 2
- L-arginine degradation II (AST pathway): 1, 1
- cardiolipin biosynthesis II: 1, 1
- cardiolipin biosynthesis III: 1, 1
- phosphatidylglycerol biosynthesis I (plastidic): 1, 1
- phosphatidylglycerol biosynthesis II (non-plastidic): 1, 1
- beta-(1,4)-mannan degradation: 1, 1
- beta-1,4-D-mannosyl-N-acetyl-D-glucosamine degradation: 1, 1
- sulfoacetaldehyde degradation I: 1, 3
- sulfolactate degradation II: 1, 3
- 1,5-anhydrofructose degradation: 1, 1
- D-sorbitol biosynthesis I: 1, 1
- sucrose biosynthesis III: 1, 1
- syringate degradation: 1, 2
- oxalate degradation VI: 1, 1
- D-cycloserine biosynthesis: 1, 1
- L-cysteine biosynthesis VII (from S-sulfo-L-cysteine): 1, 1
- seleno-amino acid biosynthesis (plants): 1, 1
- 2,4-xylenol degradation to protocatechuate: 1, 1
- L-arginine degradation I (arginase pathway): 1, 1
- tetrapyrrole biosynthesis II (from glycine): 1, 1
- homocysteine and cysteine interconversion: 1, 1
- 2'-deoxymugineic acid phytosiderophore biosynthesis: 1, 1
- L-methionine degradation I (to L-homocysteine): 1, 1
- S-adenosyl-L-methionine biosynthesis: 1, 1
- S-adenosyl-L-methionine cycle II: 1, 1
- ethylene biosynthesis I (plants): 1, 1
- nicotine degradation III (VPP pathway): 1, 2
- aliphatic glucosinolate biosynthesis, side chain elongation cycle: 1, 1
- NAD salvage pathway I (PNC VI cycle): 1, 1
- NAD salvage pathway V (PNC V cycle): 1, 1
- pyridine nucleotide cycling (plants): 1, 1
- NAD phosphorylation and dephosphorylation: 1, 1
- NAD phosphorylation and transhydrogenation: 1, 1
- NAD/NADH phosphorylation and dephosphorylation: 1, 1
- NAD/NADP-NADH/NADPH mitochondrial interconversion (yeast): 1, 1
- creatinine degradation II: 1, 1
- myo-, chiro- and scyllo-inositol degradation: 1, 1
- S-methyl-5'-thioadenosine degradation IV: 1, 2
- L-histidine degradation III: 1, 2
- methanol oxidation to formaldehyde II: 1, 1
- 3-hydroxy-L-homotyrosine biosynthesis: 1, 1
- hyaluronan degradation: 1, 3
- mandelate degradation I: 1, 1
- C4 photosynthetic carbon assimilation cycle, NADP-ME type: 1, 3
- leukotriene biosynthesis: 1, 1